De Novo Triacylglycerol Biosynthesis TG(22:0/13:0/17:0) (SMP0108419, PW109461)

Organism: Bos taurus
Category: Metabolic
Propagated by homology from PW027391

Description:
A triglyceride (TG, triacylglycerol, TAG, or triacylglyceride) is an ester derived from glycerol and three fatty acids. Triglycerides are the main constituents of body fat in humans and other animals, as well as vegetable fat. They are also present in the blood to enable the bidirectional transference of adipose fat and blood glucose from the liver, and are a major component of human skin oils (Wikipedia). De novo biosynthesis of triglycerides is also known as the phosphatidic acid pathway, and it is mainly associated with the liver and adipose tissue. All membrane-localized enzymes are coloured dark green in the image. First, dihydroxyacetone phosphate (or glycerone phosphate) from glycolysis is used by the cytosolic enzyme glycerol-3-phosphate dehydrogenase [NAD(+)] to synthesize sn-glycerol 3-phosphate. Second, the mitochondrial outer membrane enzyme glycerol-3-phosphate acyltransferase esterifies an acyl-group to the sn-1 position of sn-glycerol 3-phosphate to form 1-acyl-sn-glycerol 3-phosphate (lysophosphatidic acid or LPA). The next three steps are localized to the endoplasmic reticulum membrane. The enzyme 1-acyl-sn-glycerol-3-phosphate acyltransferase converts LPA into phosphatidic acid (1,2-diacyl-sn-glycerol 3-phosphate) by esterifying an acyl-group to the sn-2 position of the glycerol backbone. Next, magnesium-dependent phosphatidate phosphatase catalyzes the conversion of phosphatidic acid into diacylglycerol. Last, the enzyme diacylglycerol O-acyltransferase synthesizes triacylglycerol from diacylglycerol and a fatty acyl-CoA.

Steps:
1. NADH + Dihydroxyacetone phosphate + Hydrogen Ion => NAD + Glycerol 3-phosphate; catalyst: Glycerol-3-phosphate dehydrogenase [NAD(+)], cytoplasmic (GPD1)
2. Docosanoyl-CoA + Glycerol 3-phosphate => Coenzyme A + LPA(22:0/0:0); catalyst: Dihydroxyacetone phosphate acyltransferase (GNPAT)
3. Transport: LPA(22:0/0:0) [Mitochondrial Outer Membrane] => LPA(22:0/0:0) [Endoplasmic Reticulum Membrane]
4. Tridecanoyl-CoA + LPA(22:0/0:0) => Coenzyme A + PA(22:0/13:0); catalyst: 1-acyl-sn-glycerol-3-phosphate acyltransferase alpha (AGPAT1)
5. PA(22:0/13:0) + Water => Phosphate + DG(22:0/13:0/0:0); catalyst: Lipin 1 (LPIN1)
6. Heptadecanoyl-CoA + DG(22:0/13:0/0:0) => Coenzyme A + TG(22:0/13:0/17:0); catalyst: Diacylglycerol O-acyltransferase 1 (DGAT1)

Linked pathways:
Glycolysis via Dihydroxyacetone phosphate

Proteins:
Glycerol-3-phosphate dehydrogenase [NAD(+)], cytoplasmic (GPD1, Q5EA88); Dihydroxyacetone phosphate acyltransferase (GNPAT, A4IF87); Lipin 1 (LPIN1, E1BPE8); Diacylglycerol O-acyltransferase 1 (DGAT1, Q8MK44); 1-acyl-sn-glycerol-3-phosphate acyltransferase alpha (AGPAT1, Q95JH2)

Metabolites:
Coenzyme A; DG(22:0/13:0/0:0); Dihydroxyacetone phosphate; Docosanoyl-CoA; Glycerol 3-phosphate; Heptadecanoyl-CoA; Hydrogen Ion; LPA(22:0/0:0); NAD; NADH; PA(22:0/13:0); Phosphate; TG(22:0/13:0/17:0); Tridecanoyl-CoA; Water

References:
PMID 8944226